Path2Models BMID000000142327: genome-scale metabolic model of Staphylococcus aureus M1
Generated automatically from KEGG and MetaCyc with the SuBliMinaL Toolbox for the Path2Models project (PMID 24180668). The file also holds 861 placeholder transport steps without genes, one for each metabolite, which are not listed.

The model has 856 reactions, 1665 metabolites and 515 genes. Metabolites by compartment: intracellular 817, extracellular 815, biomass 33.
The model assigns no subsystems; reactions are grouped by the KEGG pathway of their KEGG reaction, so a group may be only a fragment of its pathway. Arrows are two-way because the pipeline did not curate directions.

Subsystems (reactions, genes):
- Purine metabolism: 73, 58
- Pyrimidine metabolism: 64, 45
- Glycolysis / Gluconeogenesis: 45, 49
- Fatty acid biosynthesis: 43, 14
- Arginine and proline metabolism: 41, 33
- Pyruvate metabolism: 37, 50
- Phenylalanine, tyrosine and tryptophan biosynthesis: 29, 19
- Amino sugar and nucleotide sugar metabolism: 28, 30
- Alanine, aspartate and glutamate metabolism: 26, 23
- Citrate cycle (TCA cycle): 25, 27
- Valine, leucine and isoleucine biosynthesis: 24, 12
- Aminoacyl-tRNA biosynthesis: 24, 24
- Methane metabolism: 23, 30
- Carbon fixation pathways in prokaryotes: 23, 40
- Folate biosynthesis: 23, 16
- Pentose phosphate pathway: 22, 20
- Glycine, serine and threonine metabolism: 21, 29
- Reactions with no subsystem: 21, 39
- One carbon pool by folate: 21, 12
- Cysteine and methionine metabolism: 20, 19
- Porphyrin and chlorophyll metabolism: 20, 17
- Valine, leucine and isoleucine degradation: 19, 19
- Pantothenate and CoA biosynthesis: 19, 16
- Glycerophospholipid metabolism: 18, 17
- Galactose metabolism: 17, 18
- Peptidoglycan biosynthesis: 17, 14
- Nitrogen metabolism: 16, 14
- Biotin metabolism: 16, 11
- Carbon fixation in photosynthetic organisms: 15, 15
- Terpenoid backbone biosynthesis: 15, 14
- Histidine metabolism: 15, 16
- Butanoate metabolism: 14, 21
- Lysine biosynthesis: 14, 15
- Fructose and mannose metabolism: 13, 14
- Starch and sucrose metabolism: 13, 11
- Fatty acid degradation: 13, 10
- Ubiquinone and other terpenoid-quinone biosynthesis: 13, 10
- Propanoate metabolism: 12, 18
- Glyoxylate and dicarboxylate metabolism: 12, 13
- Riboflavin metabolism: 11, 6
- Glycerolipid metabolism: 10, 13
- Glutathione metabolism: 9, 7
- Tryptophan metabolism: 9, 10
- Nicotinate and nicotinamide metabolism: 9, 6
- Fatty acid elongation: 8, 4
- Vitamin B6 metabolism: 8, 4
- Pentose and glucuronate interconversions: 7, 8
- Lysine degradation: 7, 10
- Selenocompound metabolism: 7, 6
- Thiamine metabolism: 7, 8
- Carotenoid biosynthesis: 7, 4
- Biosynthesis of unsaturated fatty acids: 6, 6
- D-Glutamine and D-glutamate metabolism: 6, 7
- C5-Branched dibasic acid metabolism: 6, 10
- beta-Alanine metabolism: 6, 6
- Phenylalanine metabolism: 6, 4
- Inositol phosphate metabolism: 5, 4
- Cyanoamino acid metabolism: 5, 4
- Taurine and hypotaurine metabolism: 5, 8
- Sulfur metabolism: 5, 5
- Chloroalkane and chloroalkene degradation: 5, 5
- Benzoate degradation: 4, 5
- Tyrosine metabolism: 4, 4
- D-Alanine metabolism: 4, 6
- Lipoic acid metabolism: 4, 4
- Ascorbate and aldarate metabolism: 3, 6
- Glucosinolate biosynthesis: 3, 1
- D-Arginine and D-ornithine metabolism: 3, 1
- Streptomycin biosynthesis: 3, 3
- Butirosin and neomycin biosynthesis: 3, 2
- Arachidonic acid metabolism: 3, 3
- Synthesis and degradation of ketone bodies: 2, 3
- Novobiocin biosynthesis: 2, 3
- Isoquinoline alkaloid biosynthesis: 2, 2
- Tropane, piperidine and pyridine alkaloid biosynthesis: 2, 2
- Dioxin degradation: 2, 2
- Xylene degradation: 2, 2
- Naphthalene degradation: 2, 2
- Aminobenzoate degradation: 2, 2
- Primary bile acid biosynthesis: 2, 1
- Ether lipid metabolism: 2, 1
- Retinol metabolism: 2, 1
- Biosynthesis of siderophore group nonribosomal peptides: 1, 1
- Atrazine degradation: 1, 3
- Benzoxazinoid biosynthesis: 1, 1
- Tetracycline biosynthesis: 1, 6
- Aflatoxin biosynthesis: 1, 6
- Steroid biosynthesis: 1, 1
- Sesquiterpenoid and triterpenoid biosynthesis: 1, 1
- Biosynthesis of type II polyketide products: 1, 1
- Zeatin biosynthesis: 1, 1
- Phosphonate and phosphinate metabolism: 1, 1
- Biosynthesis of ansamycins: 1, 1
- Limonene and pinene degradation: 1, 3

Biomass reaction BIOMASS_REACTION: glycine + L-tyrosine zwitterion + L-aspartate(1-) + L-lysinium(1+) + L-threonine zwitterion + L-isoleucine zwitterion + L-leucine zwitterion + L-valine zwitterion + L-argininium(1+) + L-asparagine zwitterion + glutamate(1-) + L-glutamine zwitterion + L-proline + L-histidine zwitterion + L-alanine zwitterion + L-serine + L-cysteine zwitterion + L-methionine zwitterion + L-phenylalanine + L-tryptophan zwitterion + AMP + GMP(3-) + CMP + UMP(2-) + dAMP + dGMP(2-) + dCMP(2-) + dTMP + glycogen + ATP => ADP + phosphate + biomass